1392476.3 (emmamglass/PATHGENN): alpha-Linolenic acid metabolism
Organism: Staphylococcus aureus subsp. aureus 6850
3 reactions and 1 gene.
The model file names no subsystems; reactions are grouped by the subsystem or pathway that their identifiers have in BiGG, VMH, KEGG or MetaCyc, so a group may be only a fragment of its pathway.
Gene identifiers with a prefix, such as saue:RSAU_000176, appear to be sequence matches in KEGG and can belong to other species.

reaction | equation | compartment | EC | gene rule | PMID
rxn07689_c: rxn07689 | (+)-7-Isojasmonic acid CoA + Acetyl-CoA ⇌ 3-Oxo-OPC4-CoA + CoA | cytosol | 2.3.1.16 | saue:RSAU_000176 | -
rxn07681_c: rxn07681 | OPC6-CoA + Acetyl-CoA ⇌ 3-Oxo-OPC8-CoA + CoA | cytosol | 2.3.1.16 | saue:RSAU_000176 | -
rxn07685_c: rxn07685 | OPC4-CoA + Acetyl-CoA ⇌ 3-Oxo-OPC6-CoA + CoA | cytosol | 2.3.1.16 | saue:RSAU_000176 | -